One subsystem of Imatm1 (ssbio/Alveolar-Macrophage), a genome-scale metabolic model of Homo sapiens: 9 reactions and 14 genes.

1. UTP:alpha-D-glucose-1-phosphate uridylyltransferase, EC 2.7.7.9
   glucose-1-phosphate + H+ + UTP → PPi + UDP-glucose  (cytosol)
   Genes: UGP2
   Evidence: PMID 223665, 4433565, 4436332, 6318818, 6320876, 8612650

2. UDP-glucose 4-epimerase, EC 5.1.3.2
   UDP-galactose ⇌ UDP-glucose  (cytosol)
   Genes: GALE
   Evidence: PMID 191453, 845161

3. Galactosylglycerol galactohydrolase, EC 3.2.1.22, 3.2.1.23
   galactosylglycerol + H2O → galactose + glycerol  (extracellular)
   Genes: GLA or GLB1 or RPL36A
   Evidence: PMID 3569296

4. Lactose:(acceptor) 3-oxidoreductase, EC 1.1.99.13
   lactose + NAD+ ⇌ 3-ketolactose + H+ + NADH  (extracellular)

5. ATP:D-tagatose 6-phosphotransferase, EC 2.7.1.3
   ATP + D-tagatose → ADP + D-tagatose-6-phosphate + H+  (cytosol)
   Genes: KHK

6. CTP:D-tagatose 6-phosphate 1-phosphotransferase, EC 2.7.1.11
   CDP + H+ + tagatose-1,6-bisphosphate ⇌ CTP + D-tagatose-6-phosphate  (cytosol)
   Genes: PFKP or PFKL or PFKM
   Evidence: PMID 131802, 1810251, 193556, 2987258, 6091737

7. ITP:D-tagatose 6-phosphate 1-phosphotransferase, EC 2.7.1.11
   D-tagatose-6-phosphate + ITP ⇌ H+ + IDP + tagatose-1,6-bisphosphate  (cytosol)
   Genes: PFKP or PFKL or PFKM
   Evidence: PMID 131802, 1810251

8. MAR08762, EC 4.1.2.13
   D-tagatose-6-phosphate ⇌ DHAP + glyceraldehyde  (cytosol)
   Genes: ALDOC or ALDOB or ALDOA

9. galactitol:NADP+ 1-oxidoreductase, EC 1.1.1.21
   galactose + H+ + NADPH ⇌ galactitol + NADP+  (cytosol)
   Genes: AKR1B1 or AKR1B10

Genes: UGP2, GALE, GLA, GLB1, RPL36A, PFKP, PFKL, PFKM, KHK, ALDOC, ALDOB, ALDOA, AKR1B1, AKR1B10

Subsystem: Galactose metabolism